# De Novo Triacylglycerol Biosynthesis TG(8:0/i-12:0/i-13:0) (SMP0110290, PW111333)

Organism: Bos taurus
Category: Metabolic
Propagated by homology from PW038438

## Description
A triglyceride (TG, triacylglycerol, TAG, or triacylglyceride) is an ester derived from glycerol and three fatty acids. Triglycerides are the main constituents of body fat in humans and other animals, as well as vegetable fat. They are also present in the blood to enable the bidirectional transference of adipose fat and blood glucose from the liver, and are a major component of human skin oils (Wikipedia). De novo biosynthesis of triglycerides is also known as the phosphatidic acid pathway, and it is mainly associated with the liver and adipose tissue. All membrane-localized enzymes are coloured dark green in the image. First, dihydroxyacetone phosphate (or glycerone phosphate) from glycolysis is used by the cytosolic enzyme glycerol-3-phosphate dehydrogenase [NAD(+)] to synthesize sn-glycerol 3-phosphate. Second, the mitochondrial outer membrane enzyme glycerol-3-phosphate acyltransferase esterifies an acyl-group to the sn-1 position of sn-glycerol 3-phosphate to form 1-acyl-sn-glycerol 3-phosphate (lysophosphatidic acid or LPA). The next three steps are localized to the endoplasmic reticulum membrane. The enzyme 1-acyl-sn-glycerol-3-phosphate acyltransferase converts LPA into phosphatidic acid (1,2-diacyl-sn-glycerol 3-phosphate) by esterifying an acyl-group to the sn-2 position of the glycerol backbone. Next, magnesium-dependent phosphatidate phosphatase catalyzes the conversion of phosphatidic acid into diacylglycerol. Last, the enzyme diacylglycerol O-acyltransferase synthesizes triacylglycerol from diacylglycerol and a fatty acyl-CoA.

## Proteins
Glycerol-3-phosphate dehydrogenase [NAD(+)], cytoplasmic (GPD1, Q5EA88); Dihydroxyacetone phosphate acyltransferase (GNPAT, A4IF87); Lipin 1 (LPIN1, E1BPE8); Diacylglycerol O-acyltransferase 1 (DGAT1, Q8MK44); 1-acyl-sn-glycerol-3-phosphate acyltransferase alpha (AGPAT1, Q95JH2)

## Metabolites
Coenzyme A; DG(8:0/i-12:0/0:0); Dihydroxyacetone phosphate; Glycerol 3-phosphate; Hydrogen Ion; Isododecanoyl-CoA; Isotridecanoyl-CoA; LPA(8:0/0:0); NAD; NADH; Octanoyl-CoA; PA(8:0/i-12:0); Phosphate; TG(8:0/i-12:0/i-13:0); Water

## Reactions
1. NADH + Dihydroxyacetone phosphate + Hydrogen Ion => NAD + Glycerol 3-phosphate; catalysed by Glycerol-3-phosphate dehydrogenase [NAD(+)], cytoplasmic (GPD1)
2. Octanoyl-CoA + Glycerol 3-phosphate => Coenzyme A + LPA(8:0/0:0); catalysed by Dihydroxyacetone phosphate acyltransferase (GNPAT)
3. Transport: LPA(8:0/0:0) [Mitochondrial Outer Membrane] => LPA(8:0/0:0) [Endoplasmic Reticulum Membrane]
4. LPA(8:0/0:0) + Isododecanoyl-CoA => Coenzyme A + PA(8:0/i-12:0); catalysed by 1-acyl-sn-glycerol-3-phosphate acyltransferase alpha (AGPAT1)
5. Water + PA(8:0/i-12:0) => DG(8:0/i-12:0/0:0) + Phosphate; catalysed by Lipin 1 (LPIN1)
6. Isotridecanoyl-CoA + DG(8:0/i-12:0/0:0) => Coenzyme A + TG(8:0/i-12:0/i-13:0); catalysed by Diacylglycerol O-acyltransferase 1 (DGAT1)

## Linked pathways
Glycolysis via Dihydroxyacetone phosphate

## References
PMID 8944226